One subsystem of AGORA2 Streptococcus agalactiae GB00202, a genome-scale metabolic model of Streptococcus agalactiae GB00202, version 2.01: 8 reactions and 12 genes.

1. 2-dehydro-3-deoxy-6-phosphogalactonate aldolase, EC 4.1.2.21
   2-Dehydro-3-deoxy-D-galactonate 6-phosphate ⇌ Glyceraldehyde 3-phosphate + Pyruvate  (cytosol)
   Genes: SAG0315_RS116040 or folB [WP_000358071.1]

2. Tagatose-bisphosphate aldolase, EC 4.1.2.40
   D-Tagatose 1,6-biphosphate ⇌ Dihydroxyacetone phosphate + Glyceraldehyde 3-phosphate  (cytosol)
   Genes: SAG0315_RS113545

3. galactose-6-phosphate isomerase, EC 5.3.1.26
   6-Phospho-D-galactose ⇌ D-Tagatose 6-phosphate  (cytosol)
   Genes: SAG0315_RS113530 or SAG0315_RS113535

4. Galactokinase, EC 2.7.1.6
   ATP + D-Galactose → ADP + D-galactopyranose 1-phosphate + H+  (cytosol)

5. Galactose-1-Phosphate Uridylyltransferase, EC 2.7.7.10, 2.7.7.64
   D-galactopyranose 1-phosphate + H+ + UTP ⇌ Diphosphate + UDP-D-galactose(2-)  (cytosol)
   Genes: SAG0315_RS115105 or SAG0315_RS114095 or WP_000978442.1

6. UDPglucose 4-Epimerase, EC 5.1.3.2
   UDPglucose ⇌ UDP-D-galactose(2-)  (cytosol)
   Genes: SAG0315_RS115110 or SAG0315_RS113570

7. UDPglucose-Hexose-1-Phosphate Uridylyltransferase, EC 2.7.7.12
   D-galactopyranose 1-phosphate + UDPglucose ⇌ D-Glucose 1-phosphate + UDP-D-galactose(2-)  (cytosol)

8. UTP-Glucose-1-Phosphate Uridylyltransferase, EC 2.7.7.9
   D-Glucose 1-phosphate + H+ + UTP ⇌ Diphosphate + UDPglucose  (cytosol)
   Genes: SAG0315_RS119510 or galU [WP_000868271.1]

Subsystem: Galactose metabolism